Cardiolipin Biosynthesis CL(18:1(11Z)/16:0/18:1(11Z)/16:1(9Z)) (SMP0028417, PW029294)

Organism: Homo sapiens
Category: Metabolite Pathway / Metabolic

Description:
Cardiolipin (CL) is an important component of the inner mitochondrial membrane where it constitutes about 20% of the total lipid composition. It is essential for the optimal function of numerous enzymes that are involved in mitochondrial energy metabolism. (Wikipedia) Cardiolipin biosynthesis occurs mainly in the mitochondria, but there also exists an alternative synthesis route for CDP-diacylglycerol that takes place in the endoplasmic reticulum. This second route may supplement this pathway. All membrane-localized enzymes are coloured dark green in the image. First, dihydroxyacetone phosphate (or glycerone phosphate) from glycolysis is used by the cytosolic enzyme glycerol-3-phosphate dehydrogenase [NAD(+)] to synthesize sn-glycerol 3-phosphate. Second, the mitochondrial outer membrane enzyme glycerol-3-phosphate acyltransferase esterifies an acyl-group to the sn-1 position of sn-glycerol 3-phosphate to form 1-acyl-sn-glycerol 3-phosphate (lysophosphatidic acid or LPA). Third, the enzyme 1-acyl-sn-glycerol-3-phosphate acyltransferase converts LPA into phosphatidic acid (PA or 1,2-diacyl-sn-glycerol 3-phosphate) by esterifying an acyl-group to the sn-2 position of the glycerol backbone. PA is then transferred to the inner mitochondrial membrane to continue cardiolipin synthesis. Fourth, magnesium-dependent phosphatidate cytidylyltransferase catalyzes the conversion of PA into CDP-diacylglycerol. Fifth, CDP-diacylglycerol--glycerol-3-phosphate 3-phosphatidyltransferase synthesizes phosphatidylglycerophosphate (PGP). Sixth, phosphatidylglycerophosphatase and protein-tyrosine phosphatase dephosphorylates PGP to form phosphatidylglycerol (PG). Last, cardiolipin synthase catalyzes the synthesis of cardiolipin by transferring a phosphatidyl group from a second CDP-diacylglycerol to PG. It requires a divalent metal cation cofactor.

Proteins:
Phosphatidate cytidylyltransferase 2 (CDS2, O95674); Cardiolipin synthase (CRLS1, Q9UJA2); CDP-diacylglycerol--glycerol-3-phosphate 3-phosphatidyltransferase, mitochondrial (PGS1, Q32NB8); Glycerol-3-phosphate acyltransferase 1, mitochondrial (GPAM, Q9HCL2); Glycerol-3-phosphate dehydrogenase [NAD(+)], cytoplasmic (GPD1, P21695); Phosphatidylglycerophosphatase and protein-tyrosine phosphatase 1 (PTPMT1, Q8WUK0); 1-acyl-sn-glycerol-3-phosphate acyltransferase epsilon (AGPAT5, Q9NUQ2)

Metabolites:
CDP-DG(18:1(11Z)/16:0); CDP-DG(18:1(11Z)/16:1(9Z)); CL(18:1(11Z)/16:0/18:1(11Z)/16:1(9Z)); Coenzyme A; Cytidine monophosphate; Cytidine triphosphate; Dihydroxyacetone phosphate; Glycerol 3-phosphate; Hydrogen Ion; LPA(18:1(11Z)/0:0); NAD; NADH; PA(18:1(11Z)/16:0); PG(18:1(11Z)/16:0); PGP(18:1(11Z)/16:0); Palmityl-CoA; Phosphate; Pyrophosphate; Water; cis-Vaccenoyl-CoA

Reactions and transport:
1. NADH + Dihydroxyacetone phosphate + Hydrogen Ion => NAD + Glycerol 3-phosphate; enzyme: Glycerol-3-phosphate dehydrogenase [NAD(+)], cytoplasmic (GPD1)
2. Glycerol 3-phosphate + cis-Vaccenoyl-CoA => Coenzyme A + LPA(18:1(11Z)/0:0); enzyme: Glycerol-3-phosphate acyltransferase 1, mitochondrial (GPAM)
3. Palmityl-CoA + LPA(18:1(11Z)/0:0) => Coenzyme A + PA(18:1(11Z)/16:0); enzyme: 1-acyl-sn-glycerol-3-phosphate acyltransferase epsilon (AGPAT5)
4. Cytidine triphosphate + PA(18:1(11Z)/16:0) => CDP-DG(18:1(11Z)/16:0) + Pyrophosphate; enzyme: Phosphatidate cytidylyltransferase 2 (CDS2); EC 2.7.7.41
5. CDP-DG(18:1(11Z)/16:0) + Glycerol 3-phosphate => Cytidine monophosphate + PGP(18:1(11Z)/16:0); enzyme: CDP-diacylglycerol--glycerol-3-phosphate 3-phosphatidyltransferase, mitochondrial (PGS1); EC 2.7.8.5
6. Water + PGP(18:1(11Z)/16:0) => PG(18:1(11Z)/16:0) + Phosphate; enzyme: Phosphatidylglycerophosphatase and protein-tyrosine phosphatase 1 (PTPMT1)
7. PG(18:1(11Z)/16:0) + CDP-DG(18:1(11Z)/16:1(9Z)) => Cytidine monophosphate + CL(18:1(11Z)/16:0/18:1(11Z)/16:1(9Z)); enzyme: Cardiolipin synthase (CRLS1)

Linked pathways:
Glycolysis via Dihydroxyacetone phosphate

References:
PMID 16678169, PMID 21173190, PMID 22409430, PMID 18238778, PMID 16460752, PMID 24549054, PMID 7772607, PMID 14702039, PMID 17974005